Carbon metabolism - Desulforamulus ferrireducens
KEGG pathway dfg01200
Organism: Desulforamulus ferrireducens (Prokaryotes > Bacteria > Clostridia > Desulforamulus)
Genes are placed on KEGG's reference pathway by orthology. The organism may not use every step.
Class: Pathway map

Carbon metabolism is the most basic aspect of life. This map presents an overall view of central carbon metabolism, where the number of carbons is shown for each compound denoted by a circle, excluding a cofactor (CoA, CoM, THF, or THMPT) that is replaced by an asterisk. The map contains carbon utilization pathways of glycolysis (map00010), pentose phosphate pathway (map00030), and citrate cycle (map00020), and six known carbon fixation pathways (map00710 and map00720) as well as some pathways of methane metabolism (map00680). The six carbon fixation pathways are: (1) reductive pentose phosphate cycle (Calvin cycle) in plants and cyanobacteria that perform oxygenic photosynthesis, (2) reductive citrate cycle in photosynthetic green sulfur bacteria and some chemolithoautotrophs, (3) 3-hydroxypropionate bi-cycle in photosynthetic green nonsulfur bacteria, two variants of 4-hydroxybutyrate pathways in Crenarchaeota called (4) hydroxypropionate-hydroxybutyrate cycle and (5) dicarboxylate-hydroxybutyrate cycle, and (6) reductive acetyl-CoA pathway in methanogenic bacteria.

## Glycolysis (Embden-Meyerhof pathway), glucose => pyruvate (module M00001, complete in this genome)
1) alpha-D-Glucose => alpha-D-Glucose 6-phosphate. ATP + alpha-D-Glucose <=> ADP + alpha-D-Glucose 6-phosphate (R01786, EC 2.7.1.1). Catalysed by hexokinase: B0537_06895.
2) alpha-D-Glucose 6-phosphate <=> D-Fructose 6-phosphate (R13199, EC 5.3.1.9). Catalysed by glucose-6-phosphate isomerase: B0537_14450.
3) D-Fructose 6-phosphate => D-Fructose 1,6-bisphosphate. ATP + D-Fructose 6-phosphate <=> ADP + D-Fructose 1,6-bisphosphate (R00756, EC 2.7.1.11). Catalysed by 6-phosphofructokinase 1: B0537_12000; ATP-dependent phosphofructokinase / diphosphate-dependent phosphofructokinase: B0537_08790.
4) D-Fructose 1,6-bisphosphate <=> Glycerone phosphate + D-Glyceraldehyde 3-phosphate (R01068, EC 4.1.2.13). Catalysed by fructose-bisphosphate aldolase, class II: B0537_15790.
5) Glycerone phosphate <=> D-Glyceraldehyde 3-phosphate. D-Glyceraldehyde 3-phosphate <=> Glycerone phosphate (R01015, EC 5.3.1.1). Catalysed by triosephosphate isomerase (TIM): B0537_08695, B0537_15135.
6) D-Glyceraldehyde 3-phosphate <=> 3-Phospho-D-glyceroyl phosphate. D-Glyceraldehyde 3-phosphate + Orthophosphate + NAD+ <=> 3-Phospho-D-glyceroyl phosphate + NADH + H+ (R01061, EC 1.2.1.12). Catalysed by glyceraldehyde 3-phosphate dehydrogenase (phosphorylating): B0537_01480, B0537_08685, B0537_15145.
7) 3-Phospho-D-glyceroyl phosphate <=> 3-Phospho-D-glycerate. ATP + 3-Phospho-D-glycerate <=> ADP + 3-Phospho-D-glyceroyl phosphate (R01512, EC 2.7.2.3). Catalysed by phosphoglycerate kinase: B0537_08690, B0537_15140.
8) 3-Phospho-D-glycerate <=> 2-Phospho-D-glycerate. 2-Phospho-D-glycerate <=> 3-Phospho-D-glycerate (R01518, EC 5.4.2.12). Catalysed by 2,3-bisphosphoglycerate-independent phosphoglycerate mutase: B0537_08700, B0537_15130.
9) 2-Phospho-D-glycerate <=> Phosphoenolpyruvate. 2-Phospho-D-glycerate <=> Phosphoenolpyruvate + H2O (R00658, EC 4.2.1.11). Catalysed by enolase 1/2/3: B0537_08705, B0537_15125.
10) Phosphoenolpyruvate => Pyruvate. ATP + Pyruvate <=> ADP + Phosphoenolpyruvate (R00200, EC 2.7.1.40). Catalysed by pyruvate kinase: B0537_08675, B0537_11995.

## Citrate cycle, second carbon oxidation, 2-oxoglutarate => oxaloacetate (module M00011, complete in this genome)
1) 2-Oxoglutarate + Enzyme N6-(lipoyl)lysine => [Dihydrolipoyllysine-residue succinyltransferase] S-succinyldihydrolipoyllysine. Reaction R00621 then R03316 or R01700. No gene is listed for this step.
2) [Dihydrolipoyllysine-residue succinyltransferase] S-succinyldihydrolipoyllysine => Succinyl-CoA + Enzyme N6-(dihydrolipoyl)lysine. Reaction R02570. No gene is listed for this step.
3) Enzyme N6-(dihydrolipoyl)lysine => Enzyme N6-(lipoyl)lysine. Enzyme N6-(dihydrolipoyl)lysine + NAD+ <=> Enzyme N6-(lipoyl)lysine + NADH + H+ (R07618, EC 1.8.1.4). Catalysed by dihydrolipoyl dehydrogenase: B0537_02455, B0537_02915.
* Alternative to steps 1-2: 2-Oxoglutarate <=> Succinyl-CoA. 2 Reduced ferredoxin + Succinyl-CoA + CO2 + 2 H+ <=> 2 Oxidized ferredoxin + 2-Oxoglutarate + CoA (R01197, EC 1.2.7.11, 1.2.7.3). Catalysed by 2-oxoglutarate/2-oxoacid ferredoxin oxidoreductase subunit alpha: B0537_01015, B0537_05155, B0537_08310; 2-oxoglutarate/2-oxoacid ferredoxin oxidoreductase subunit beta: B0537_01020, B0537_05160, B0537_08315; 2-oxoglutarate ferredoxin oxidoreductase subunit delta: B0537_01030, B0537_05150, B0537_08305; 2-oxoglutarate ferredoxin oxidoreductase subunit gamma: B0537_01025, B0537_05165, B0537_08320.
4) Succinyl-CoA <=> Succinate. ATP + Succinate + CoA <=> ADP + Orthophosphate + Succinyl-CoA (R00405, EC 6.2.1.5). Catalysed by succinyl-CoA synthetase alpha subunit: B0537_08395; succinyl-CoA synthetase beta subunit: B0537_08390.
5) Succinate <=> Fumarate. Quinone + Succinate <=> Hydroquinone + Fumarate (R02164, EC 1.3.5.1). Catalysed by succinate dehydrogenase flavoprotein subunit: B0537_09230; succinate dehydrogenase iron-sulfur subunit: B0537_09225; succinate dehydrogenase cytochrome b subunit: B0537_09235.
6) Fumarate <=> (S)-Malate. (S)-Malate <=> Fumarate + H2O (R01082, EC 4.2.1.2). Catalysed by fumarate hydratase subunit alpha: B0537_09250; fumarate hydratase subunit beta: B0537_09245.
7) (S)-Malate <=> Oxaloacetate. (S)-Malate + NAD+ <=> Oxaloacetate + NADH + H+ (R00342, EC 1.1.1.37). Catalysed by malate dehydrogenase: B0537_09220.

## Pentose phosphate pathway, non-oxidative phase, fructose-6P => ribose-5P (module M00007, complete in this genome)
1) D-Fructose 6-phosphate + D-Glyceraldehyde 3-phosphate <=> D-Erythrose 4-phosphate + D-Xylulose 5-phosphate (R01067, EC 2.2.1.1). Catalysed by transketolase: B0537_15290, B0537_15295.
2) D-Erythrose 4-phosphate + D-Fructose 6-phosphate <=> Sedoheptulose 7-phosphate + D-Glyceraldehyde 3-phosphate. Sedoheptulose 7-phosphate + D-Glyceraldehyde 3-phosphate <=> D-Erythrose 4-phosphate + D-Fructose 6-phosphate (R08575, EC 2.2.1.2). Catalysed by transaldolase: B0537_15785.
3) Sedoheptulose 7-phosphate + D-Glyceraldehyde 3-phosphate <=> D-Ribose 5-phosphate + D-Xylulose 5-phosphate (R01641, EC 2.2.1.1). Catalysed by transketolase: B0537_15290, B0537_15295.
4) D-Xylulose 5-phosphate <=> D-Ribulose 5-phosphate. D-Ribulose 5-phosphate <=> D-Xylulose 5-phosphate (R01529, EC 5.1.3.1). Catalysed by ribulose-phosphate 3-epimerase: B0537_08190.
5) D-Ribulose 5-phosphate <=> D-Ribose 5-phosphate. D-Ribose 5-phosphate <=> D-Ribulose 5-phosphate (R01056, EC 5.3.1.6). Catalysed by ribose 5-phosphate isomerase B: B0537_15720.

## Glycine cleavage system (module M00621, complete in this genome)
1) Glycine + Lipoylprotein <=> [Protein]-S8-aminomethyldihydrolipoyllysine + CO2 (R03425, EC 1.4.4.2). Catalysed by glycine cleavage system P protein (glycine dehydrogenase) subunit 1: B0537_04130; glycine cleavage system P protein (glycine dehydrogenase) subunit 2: B0537_04135.
2) [Protein]-S8-aminomethyldihydrolipoyllysine + Tetrahydrofolate <=> Dihydrolipoylprotein + 5,10-Methylenetetrahydrofolate + Ammonia (R04125, EC 2.1.2.10). Catalysed by glycine cleavage system T protein (aminomethyltransferase): B0537_04120.
3) Dihydrolipoylprotein => Lipoylprotein. Dihydrolipoylprotein + NAD+ <=> Lipoylprotein + NADH + H+ (R03815, EC 1.8.1.4). Catalysed by dihydrolipoyl dehydrogenase: B0537_02455, B0537_02915.
4) From the substrate of step 2: Glycine + Tetrahydrofolate => Ammonia + 5,10-Methylenetetrahydrofolate. Glycine + Tetrahydrofolate + NAD+ <=> 5,10-Methylenetetrahydrofolate + Ammonia + CO2 + NADH + H+ (R01221, EC 1.4.1.27). Catalysed by glycine cleavage system P protein (glycine dehydrogenase) subunit 1: B0537_04130; glycine cleavage system P protein (glycine dehydrogenase) subunit 2: B0537_04135; dihydrolipoyl dehydrogenase: B0537_02455, B0537_02915; glycine cleavage system T protein (aminomethyltransferase): B0537_04120; glycine cleavage system H protein: B0537_02435, B0537_04125.

## Pyruvate oxidation, pyruvate => acetyl-CoA (module M00307, complete in this genome)
1) Pyruvate + Thiamin diphosphate => 2-(alpha-Hydroxyethyl)thiamine diphosphate. Reaction R00014. No gene is listed for this step.
2) 2-(alpha-Hydroxyethyl)thiamine diphosphate + Enzyme N6-(lipoyl)lysine => [Dihydrolipoyllysine-residue acetyltransferase] S-acetyldihydrolipoyllysine + Thiamin diphosphate. Reaction R03270. No gene is listed for this step.
3) [Dihydrolipoyllysine-residue acetyltransferase] S-acetyldihydrolipoyllysine => Acetyl-CoA + Enzyme N6-(dihydrolipoyl)lysine. Reaction R02569. No gene is listed for this step.
* Alternative to steps 1-3: Pyruvate => Acetyl-CoA. Pyruvate + CoA + NAD+ <=> Acetyl-CoA + CO2 + NADH + H+ (R00209, EC 1.2.1.104). Catalysed by dihydrolipoyl dehydrogenase: B0537_02455, B0537_02915. Alternatively: 2 Reduced ferredoxin + Acetyl-CoA + CO2 + 2 H+ <=> 2 Oxidized ferredoxin + Pyruvate + CoA (R01196, EC 1.2.7.1, 1.2.7.11). Catalysed by 2-oxoglutarate/2-oxoacid ferredoxin oxidoreductase subunit alpha: B0537_01015, B0537_05155, B0537_08310; 2-oxoglutarate/2-oxoacid ferredoxin oxidoreductase subunit beta: B0537_01020, B0537_05160, B0537_08315; pyruvate-ferredoxin/flavodoxin oxidoreductase: B0537_00905. Alternatively: Pyruvate + CoA + Oxidized flavodoxin <=> Acetyl-CoA + CO2 + Reduced flavodoxin (R10866, EC 1.2.8.1). Catalysed by pyruvate-ferredoxin/flavodoxin oxidoreductase: B0537_00905.
4) Enzyme N6-(dihydrolipoyl)lysine => Enzyme N6-(lipoyl)lysine. Reaction R07618 (B0537_02455, B0537_02915), as in step 3 of module M00011.

## Cysteine biosynthesis, serine => cysteine (module M00021, complete in this genome)
1) L-Serine => O-Acetyl-L-serine. L-Serine + Acetyl-CoA <=> O-Acetyl-L-serine + CoA (R00586, EC 2.3.1.30). Catalysed by serine O-acetyltransferase: B0537_01805.
2) O-Acetyl-L-serine + Hydrogen sulfide => L-Cysteine. O-Acetyl-L-serine + Hydrogen sulfide <=> L-Cysteine + Acetate (R00897, EC 2.5.1.47). Catalysed by cysteine synthase: B0537_06505, B0537_14285.

## Phosphate acetyltransferase-acetate kinase pathway, acetyl-CoA => acetate (module M00579, complete in this genome)
1) Acetyl-CoA <=> Acetyl phosphate. Acetyl-CoA + Orthophosphate <=> CoA + Acetyl phosphate (R00230, EC 2.3.1.8). Catalysed by putative phosphotransacetylase: B0537_10490.
2) Acetyl phosphate <=> Acetate. ATP + Acetate <=> ADP + Acetyl phosphate (R00315, EC 2.7.2.1). Catalysed by acetate kinase: B0537_10485.

## Reductive pentose phosphate cycle (Calvin cycle) (module M00165, partly present)
1) CO2 + D-Ribulose 1,5-bisphosphate => 3-Phospho-D-glycerate. Reaction R00024. No gene is listed for this step.
2) 3-Phospho-D-glycerate <=> 3-Phospho-D-glyceroyl phosphate. Reaction R01512 (B0537_08690, B0537_15140), as in step 7 of module M00001.
3) 3-Phospho-D-glyceroyl phosphate <=> D-Glyceraldehyde 3-phosphate. Reaction R01061 (B0537_01480, B0537_08685, B0537_15145), as in step 6 of module M00001.
4) D-Glyceraldehyde 3-phosphate <=> Glycerone phosphate. Reaction R01015 (B0537_08695, B0537_15135), as in step 5 of module M00001.
5) D-Glyceraldehyde 3-phosphate + Glycerone phosphate <=> D-Fructose 1,6-bisphosphate. Reaction R01068 (B0537_15790), as in step 4 of module M00001.
6) D-Fructose 1,6-bisphosphate => D-Fructose 6-phosphate. D-Fructose 1,6-bisphosphate + H2O <=> D-Fructose 6-phosphate + Orthophosphate (R00762, EC 3.1.3.11). Catalysed by fructose-1,6-bisphosphatase II: B0537_06450.
7) D-Fructose 6-phosphate + D-Glyceraldehyde 3-phosphate <=> D-Erythrose 4-phosphate + D-Xylulose 5-phosphate. Reaction R01067 (B0537_15290, B0537_15295), as in step 1 of module M00007.
8) D-Erythrose 4-phosphate + Glycerone phosphate => Sedoheptulose 1,7-bisphosphate. Sedoheptulose 1,7-bisphosphate <=> Glycerone phosphate + D-Erythrose 4-phosphate (R01829, EC 4.1.2.13). Catalysed by fructose-bisphosphate aldolase, class II: B0537_15790.
9) From the product of step 7: D-Erythrose 4-phosphate + D-Fructose 6-phosphate <=> Sedoheptulose 7-phosphate + D-Glyceraldehyde 3-phosphate. Reaction R08575 (B0537_15785), as in step 2 of module M00007.
10) From the product of step 8: Sedoheptulose 1,7-bisphosphate => Sedoheptulose 7-phosphate. Reaction R01845. No gene is listed for this step.
11) Sedoheptulose 7-phosphate + D-Glyceraldehyde 3-phosphate <=> D-Ribose 5-phosphate + D-Xylulose 5-phosphate. Reaction R01641 (B0537_15290, B0537_15295), as in step 3 of module M00007.
12) D-Ribose 5-phosphate <=> D-Ribulose 5-phosphate. Reaction R01056 (B0537_15720), as in step 5 of module M00007.
13) From the product of step 11: D-Xylulose 5-phosphate <=> D-Ribulose 5-phosphate. Reaction R01529 (B0537_08190), as in step 4 of module M00007.
14) D-Ribulose 5-phosphate => D-Ribulose 1,5-bisphosphate. Reaction R01523. No gene is listed for this step.

## Reductive acetyl-CoA pathway (Wood-Ljungdahl pathway) (module M00377, partly present)
1) CO2 <=> CO. CO + H2O + 2 Oxidized ferredoxin <=> CO2 + 2 Reduced ferredoxin + 2 H+ (R07157, EC 1.2.7.4). Catalysed by anaerobic carbon-monoxide dehydrogenase iron sulfur subunit: B0537_06120; anaerobic carbon-monoxide dehydrogenase catalytic subunit: B0537_03940.
2) From the substrate of step 1: CO2 => Formate. Reaction R00134 or R12754. No gene is listed for this step.
3) Formate + Tetrahydrofolate => 10-Formyltetrahydrofolate. Tetrahydrofolate + Formate + ATP <=> ADP + Orthophosphate + 10-Formyltetrahydrofolate (R00943, EC 6.3.4.3). Catalysed by formate--tetrahydrofolate ligase: B0537_01400.
4) 10-Formyltetrahydrofolate => 5,10-Methenyltetrahydrofolate. 5,10-Methenyltetrahydrofolate + H2O <=> 10-Formyltetrahydrofolate + H+ (R01655, EC 3.5.4.9). Catalysed by methylenetetrahydrofolate dehydrogenase (NADP+) / methenyltetrahydrofolate cyclohydrolase: B0537_05055; methenyltetrahydrofolate cyclohydrolase: B0537_05060.
5) 5,10-Methenyltetrahydrofolate => 5,10-Methylenetetrahydrofolate. 5,10-Methylenetetrahydrofolate + NADP+ <=> 5,10-Methenyltetrahydrofolate + NADPH (R01220, EC 1.5.1.5). Catalysed by methylenetetrahydrofolate dehydrogenase (NADP+) / methenyltetrahydrofolate cyclohydrolase: B0537_05055.
6) 5,10-Methylenetetrahydrofolate => 5-Methyltetrahydrofolate. 5-Methyltetrahydrofolate + NAD+ <=> 5,10-Methylenetetrahydrofolate + NADH + H+ (R07168, EC 1.5.1.54). Catalysed by methylenetetrahydrofolate reductase (NADH): B0537_11015.
7) CO + 5-Methyltetrahydrofolate => Tetrahydrofolate + Acetyl-CoA. Reaction R02289 then R08433 or R10243. No gene is listed for this step.

## Serine biosynthesis, glycerate-3P => serine (module M00020, partly present)
1) 3-Phospho-D-glycerate => 3-Phosphonooxypyruvate. 3-Phospho-D-glycerate + NAD+ <=> 3-Phosphonooxypyruvate + NADH + H+ (R01513, EC 1.1.1.95). Catalysed by D-3-phosphoglycerate dehydrogenase / 2-oxoglutarate reductase: B0537_00740.
2) 3-Phosphonooxypyruvate => O-Phospho-L-serine. Reaction R04173. No gene is listed for this step.
3) O-Phospho-L-serine => L-Serine. O-Phospho-L-serine + H2O <=> L-Serine + Orthophosphate (R00582, EC 3.1.3.3). Catalysed by phosphoserine phosphatase: B0537_09440.

## Further reactions
* Acetyl-CoA => Malonyl-CoA. ATP + Acetyl-CoA + HCO3- <=> ADP + Orthophosphate + Malonyl-CoA (R00742, EC 6.4.1.2). Catalysed by acetyl-CoA carboxylase, biotin carboxylase subunit: B0537_05015; acetyl-CoA carboxylase carboxyl transferase subunit alpha: B0537_12005; acetyl-CoA carboxylase carboxyl transferase subunit beta: B0537_12010.
* Pyruvate => Phosphoenolpyruvate. ATP + Pyruvate + Orthophosphate <=> AMP + Phosphoenolpyruvate + Diphosphate (R00206, EC 2.7.9.1). Catalysed by pyruvate, orthophosphate dikinase: B0537_12855.
* Glycine => L-Serine. 5,10-Methylenetetrahydrofolate + Glycine + H2O <=> Tetrahydrofolate + L-Serine (R00945, EC 2.1.2.1). Catalysed by glycine hydroxymethyltransferase: B0537_15710.
* (S)-Malate <=> Pyruvate. (S)-Malate + NAD+ <=> Pyruvate + CO2 + NADH + H+ (R00214, EC 1.1.1.38). Catalysed by malate dehydrogenase (oxaloacetate-decarboxylating): B0537_14795.
* Coenzyme M 7-mercaptoheptanoylthreonine-phosphate heterodisulfide => Coenzyme B + Coenzyme M. Coenzyme B + Coenzyme M + 2 Oxidized ferredoxin <=> Coenzyme M 7-mercaptoheptanoylthreonine-phosphate heterodisulfide + 2 Reduced ferredoxin + 2 H+ (R11931, EC 1.8.7.3). Catalysed by heterodisulfide reductase subunit A2: B0537_01485, B0537_01520, B0537_06285, B0537_06290, B0537_06340, B0537_06345; heterodisulfide reductase subunit B2: B0537_03640, B0537_06280; heterodisulfide reductase subunit C2: B0537_03635, B0537_06275.
* Coenzyme M 7-mercaptoheptanoylthreonine-phosphate heterodisulfide => Coenzyme B + Coenzyme M. Coenzyme B + Coenzyme M + 2 Coenzyme F420 + 2 Reduced ferredoxin + 2 H+ <=> Coenzyme M 7-mercaptoheptanoylthreonine-phosphate heterodisulfide + 2 Reduced coenzyme F420 + 2 Oxidized ferredoxin (R11928, EC 1.8.98.4). Catalysed by heterodisulfide reductase subunit A2: B0537_01485, B0537_01520, B0537_06285, B0537_06290, B0537_06340, B0537_06345; heterodisulfide reductase subunit B2: B0537_03640, B0537_06280; heterodisulfide reductase subunit C2: B0537_03635, B0537_06275.
* Coenzyme M 7-mercaptoheptanoylthreonine-phosphate heterodisulfide => Coenzyme B + Coenzyme M. Coenzyme B + Coenzyme M + 2 Reduced ferredoxin + 2 H+ <=> Coenzyme M 7-mercaptoheptanoylthreonine-phosphate heterodisulfide + 2 Oxidized ferredoxin + 2 Hydrogen (R11943, EC 1.8.98.5). Catalysed by heterodisulfide reductase subunit A2: B0537_01485, B0537_01520, B0537_06285, B0537_06290, B0537_06340, B0537_06345; heterodisulfide reductase subunit B2: B0537_03640, B0537_06280; heterodisulfide reductase subunit C2: B0537_03635, B0537_06275; F420-non-reducing hydrogenase iron-sulfur subunit: B0537_06295.
* Coenzyme M 7-mercaptoheptanoylthreonine-phosphate heterodisulfide => Coenzyme B + Coenzyme M. Coenzyme B + Coenzyme M + 2 Reduced ferredoxin + 2 CO2 + 2 H+ <=> Coenzyme M 7-mercaptoheptanoylthreonine-phosphate heterodisulfide + 2 Oxidized ferredoxin + 2 Formate (R11944, EC 1.8.98.6). Catalysed by heterodisulfide reductase subunit A2: B0537_01485, B0537_01520, B0537_06285, B0537_06290, B0537_06340, B0537_06345; heterodisulfide reductase subunit B2: B0537_03640, B0537_06280; heterodisulfide reductase subunit C2: B0537_03635, B0537_06275; F420-non-reducing hydrogenase iron-sulfur subunit: B0537_06295.
* Acetate => Acetyl-CoA. ATP + Acetate + CoA <=> AMP + Diphosphate + Acetyl-CoA (R00235, EC 6.2.1.1). Catalysed by acetyl-CoA synthetase: B0537_00900, B0537_02535, B0537_14275.
* Oxaloacetate => Phosphoenolpyruvate. ATP + Oxaloacetate <=> ADP + Phosphoenolpyruvate + CO2 (R00341, EC 4.1.1.49). Catalysed by phosphoenolpyruvate carboxykinase (ATP): B0537_09240.
* Isocitrate <=> 2-Oxoglutarate. Isocitrate + NAD+ <=> 2-Oxoglutarate + CO2 + NADH + H+ (R00709, EC 1.1.1.41). Catalysed by isocitrate dehydrogenase (NAD+): B0537_12120.
* D-Ribose 5-phosphate <=> 5-Phospho-alpha-D-ribose 1-diphosphate. ATP + D-Ribose 5-phosphate <=> AMP + 5-Phospho-alpha-D-ribose 1-diphosphate (R01049, EC 2.7.6.1). Catalysed by ribose-phosphate pyrophosphokinase: B0537_01260.
* L-Glutamate => L-threo-3-Methylaspartate. L-threo-3-Methylaspartate <=> L-Glutamate (R00262, EC 5.4.99.1). Catalysed by methylaspartate mutase sigma subunit: B0537_13830; methylaspartate mutase epsilon subunit: B0537_13820.
* L-threo-3-Methylaspartate => Mesaconate. L-threo-3-Methylaspartate <=> Mesaconate + Ammonia (R03696, EC 4.3.1.2). Catalysed by methylaspartate ammonia-lyase: B0537_13815.
* D-Glyceraldehyde => D-Glycerate. D-Glyceraldehyde + H2O + Oxidized ferredoxin <=> D-Glycerate + H+ + Reduced ferredoxin (R08571, EC 1.2.7.5). Catalysed by aldehyde:ferredoxin oxidoreductase: B0537_06125, B0537_08295, B0537_11705.
* 4-Hydroxybutanoic acid <=> 4-Hydroxybutyryl-CoA. 4-Hydroxybutanoic acid + Acetyl-CoA <=> 4-Hydroxybutyryl-CoA + Acetate (R05336, EC 2.8.3.-). Catalysed by 4-hydroxybutyrate CoA-transferase: B0537_06385.
* 2-Oxoglutarate => Succinyl-CoA. 2-Oxoglutarate + CoA + NAD+ <=> Succinyl-CoA + CO2 + NADH + H+ (R08549, EC 1.2.1.105). Catalysed by dihydrolipoyl dehydrogenase: B0537_02455, B0537_02915.
* alpha-D-Glucose 6-phosphate <=> beta-D-Fructose 6-phosphate (R02740, EC 5.3.1.9). Catalysed by glucose-6-phosphate isomerase: B0537_14450.
* L-Serine => Ammonia + Pyruvate. L-Serine <=> Pyruvate + Ammonia (R00220, EC 4.3.1.17, 4.3.1.19). Catalysed by L-serine dehydratase: B0537_05930, B0537_05935; threonine dehydratase: B0537_01245, B0537_04400.
* Formate => CO2. Formate + NAD+ <=> H+ + CO2 + NADH (R00519, EC 1.17.1.9). Catalysed by formate dehydrogenase major subunit: B0537_04070, B0537_04075, B0537_05285, B0537_05290; formate dehydrogenase iron-sulfur subunit: B0537_03240, B0537_04080, B0537_07090; formate dehydrogenase subunit gamma: B0537_02500.

## Modules complete in this genome
* Cysteine biosynthesis, serine => cysteine (M00021)
* Citrate cycle, second carbon oxidation, 2-oxoglutarate => oxaloacetate (M00011)
* Glycolysis, core module involving three-carbon compounds (M00002)
* PRPP biosynthesis, ribose-5P => PRPP (M00005)
* Glycolysis (Embden-Meyerhof pathway), glucose => pyruvate (M00001)
* Pentose phosphate pathway, non-oxidative phase, fructose-6P => ribose-5P (M00007)
* Glycine cleavage system (M00621)
* Phosphate acetyltransferase-acetate kinase pathway, acetyl-CoA => acetate (M00579)
* Pyruvate oxidation, pyruvate => acetyl-CoA (M00307)
